De Novo Triacylglycerol Biosynthesis TG(20:2(11Z,14Z)/20:1(11Z)/20:2(11Z,14Z)) (SMP0160316, PW161985)

Organism: Bos taurus
Category: Metabolite Pathway / Metabolic
Propagated by homology from SMP0034666

Summary:
A triglyceride (TG, triacylglycerol, TAG, or triacylglyceride) is an ester derived from glycerol and three fatty acids. Triglycerides are the main constituents of body fat in humans and other animals, as well as vegetable fat. They are also present in the blood to enable the bidirectional transference of adipose fat and blood glucose from the liver, and are a major component of human skin oils. (Wikipedia) De novo biosynthesis of triglycerides is also known as the phosphatidic acid pathway, and it is mainly associated with the liver and adipose tissue. All membrane-localized enzymes are coloured dark green in the image. First, dihydroxyacetone phosphate (or glycerone phosphate) from glycolysis is used by the cytosolic enzyme glycerol-3-phosphate dehydrogenase [NAD(+)] to synthesize sn-glycerol 3-phosphate. Second, the mitochondrial outer membrane enzyme glycerol-3-phosphate acyltransferase esterifies an acyl-group to the sn-1 position of sn-glycerol 3-phosphate to form 1-acyl-sn-glycerol 3-phosphate (lysophosphatidic acid or LPA). The next three steps are localized to the endoplasmic reticulum membrane. The enzyme 1-acyl-sn-glycerol-3-phosphate acyltransferase converts LPA into phosphatidic acid (1,2-diacyl-sn-glycerol 3-phosphate) by esterifying an acyl-group to the sn-2 position of the glycerol backbone. Next, magnesium-dependent phosphatidate phosphatase catalyzes the conversion of phosphatidic acid into diacylglycerol. Last, the enzyme diacylglycerol O-acyltransferase synthesizes triacylglycerol from diacylglycerol and a fatty acyl-CoA.

Proteins:
Glycerol-3-phosphate dehydrogenase [NAD(+)], cytoplasmic (GPD1, Q5EA88)

Metabolites:
Coenzyme A; DG(20:2(11Z,14Z)/20:1(11Z)/0:0); Dihydroxyacetone phosphate; Eicosadienoyl-CoA; Glycerol 3-phosphate; Gondoyl-CoA; Hydrogen Ion; LysoPA(20:2(11Z,14Z)/0:0); NAD; NADH; PA(20:2(11Z,14Z)/20:1(11Z)); Phosphate; TG(20:2(11Z,14Z)/20:1(11Z)/20:2(11Z,14Z)); Water

Reactions among these elements:
1. Dihydroxyacetone phosphate + NADH => Glycerol 3-phosphate + NAD; catalysed by Glycerol-3-phosphate dehydrogenase [NAD(+)], cytoplasmic (GPD1)
2. Eicosadienoyl-CoA + Glycerol 3-phosphate => Coenzyme A + LysoPA(20:2(11Z,14Z)/0:0); catalysed by Glycerol-3-phosphate acyltransferase (GNPAT)
3. LysoPA(20:2(11Z,14Z)/0:0) + Gondoyl-CoA => Coenzyme A + PA(20:2(11Z,14Z)/20:1(11Z)); catalysed by 1-Acyl-sn-glycerol-3-phosphate acyltransferase
4. PA(20:2(11Z,14Z)/20:1(11Z)) + Water => DG(20:2(11Z,14Z)/20:1(11Z)/0:0) + Phosphate; catalysed by Phosphatidate phosphatase
5. DG(20:2(11Z,14Z)/20:1(11Z)/0:0) + Eicosadienoyl-CoA => TG(20:2(11Z,14Z)/20:1(11Z)/20:2(11Z,14Z)) + Coenzyme A; catalysed by Diacylglycerol O-acyltransferase

References:
PMID 16305752, PMID 16276094, PMID 11860120, PMID 19393038, PMID 11827942, PMID 12077321